One subsystem of AGORA 1.03 Clostridium symbiosum WAL-14673, a genome-scale metabolic model of Clostridium symbiosum WAL-14673: 13 reactions and 16 genes.

1. Acetyl Coenzyme A C-Acetyltransferase, EC 2.3.1.9
   2 Acetyl-CoA <-> Acetoacetyl-CoA + CoA  (cytosol)
   Genes: 742741.3.peg.3302 or 742741.3.peg.3302 or 742741.3.peg.971 or 742741.3.peg.971

2. anthranilate synthase, EC 4.1.3.27
   chorismate + L-glutamine -> anthranilate + L-glutamate(1-) + H+ + pyruvate  (cytosol)
   Genes: 742741.3.peg.407 and 742741.3.peg.408

3. anthranilate phosphoribosyltransferase, EC 2.4.2.18
   anthranilate + 5-Phospho-alpha-D-ribose 1-diphosphate -> Diphosphate + N-(5-Phospho-D-ribosyl)anthranilate  (cytosol)
   Genes: 742741.3.peg.406

4. phosphoribosylanthranilate isomerase, EC 5.3.1.24
   N-(5-Phospho-D-ribosyl)anthranilate <-> 1-(2-Carboxyphenylamino)-1-deoxy-D-ribulose 5-phosphate  (cytosol)
   Genes: 742741.3.peg.404

5. indole-3-glycerol-phosphate synthase, EC 4.1.1.48
   1-(2-Carboxyphenylamino)-1-deoxy-D-ribulose 5-phosphate + H+ -> C-(3-Indolyl)-glycerol 3-phosphate + CO2 + H2O  (cytosol)
   Genes: 742741.3.peg.405

6. tryptophan synthase (indoleglycerol phosphate), EC 4.2.1.20
   C-(3-Indolyl)-glycerol 3-phosphate + L-serine -> Glyceraldehyde 3-phosphate + H2O + L-tryptophan  (cytosol)
   Genes: 742741.3.peg.402 and 742741.3.peg.403

7. tryptophan transaminase, EC 2.6.1.27
   2-Oxoglutarate + L-tryptophan <-> L-glutamate(1-) + Indolepyruvate  (cytosol)
   Genes: 742741.3.peg.1711

8. tryptophan synthase (indoleglycerol phosphate), EC 4.1.2.8, 4.2.1.20
   C-(3-Indolyl)-glycerol 3-phosphate -> Glyceraldehyde 3-phosphate + Indole  (cytosol)
   Genes: 742741.3.peg.402 and 742741.3.peg.403

9. tryptophan synthase (indole), EC 4.2.1.122, 4.2.1.20
   Indole + L-serine -> H2O + L-tryptophan  (cytosol)
   Genes: 742741.3.peg.402 and 742741.3.peg.403

10. anthranilate synthase 2, EC 4.1.3.27
   chorismate + Ammonium -> anthranilate + H2O + H+ + pyruvate  (cytosol)
   Genes: 742741.3.peg.407 and 742741.3.peg.408

11. Indoleacrylyl-CoA oxidoreductase, electron bifurcating
   Oxidized ferredoxin + 2 H+ + Indoleacrylyl-CoA + 2 NADH <-> Reduced ferredoxin + Indolepropionyl-CoA + 2 NAD+  (cytosol)
   Genes: 742741.3.peg.3907 and 742741.3.peg.3908 and 742741.3.peg.3909

12. Indolepropionyl-CoA:Indolelactate CoA-transferase
   Indolelactate + Indolepropionyl-CoA <-> Indolelactyl-CoA + Indolepropionate  (cytosol)
   Genes: 742741.3.peg.3904

13. Indolelactyl-CoA dehydratase
   Indolelactyl-CoA -> H2O + Indoleacrylyl-CoA  (cytosol)
   Genes: 742741.3.peg.3905 and 742741.3.peg.3906

Genes: 742741.3.peg.3302, 742741.3.peg.971, 742741.3.peg.406, 742741.3.peg.407, 742741.3.peg.408, 742741.3.peg.405, 742741.3.peg.3907, 742741.3.peg.3908, 742741.3.peg.3909, 742741.3.peg.3905, 742741.3.peg.3906, 742741.3.peg.3904, 742741.3.peg.404, 742741.3.peg.402, 742741.3.peg.403, 742741.3.peg.1711

Subsystem: Tryptophan metabolism